Pathway: Metabolic pathways - Glutamicibacter mysorens (part 2 of 6)
KEGG pathway gmy01100
Organism: Glutamicibacter mysorens (Prokaryotes > Bacteria > Actinomycetota > Glutamicibacter)
Genes are placed on KEGG's reference pathway by orthology. The organism may not use every step.

## Ornithine biosynthesis, glutamate => ornithine (module M00028, complete in this genome)
1. L-Glutamate <=> N-Acetyl-L-glutamate. Acetyl-CoA + L-Glutamate <=> CoA + N-Acetyl-L-glutamate (R00259, EC 2.3.1.1). Catalysed by amino-acid N-acetyltransferase: XH9_07995; glutamate N-acetyltransferase / amino-acid N-acetyltransferase: argJ (XH9_03015).
2. N-Acetyl-L-glutamate <=> N-Acetyl-L-glutamate 5-phosphate. ATP + N-Acetyl-L-glutamate <=> ADP + N-Acetyl-L-glutamate 5-phosphate (R02649, EC 2.7.2.8). Catalysed by acetylglutamate kinase: argB (XH9_03010).
3. N-Acetyl-L-glutamate 5-phosphate <=> N-Acetyl-L-glutamate 5-semialdehyde. N-Acetyl-L-glutamate 5-semialdehyde + Orthophosphate + NADP+ <=> N-Acetyl-L-glutamate 5-phosphate + NADPH + H+ (R03443, EC 1.2.1.38). Catalysed by N-acetyl-gamma-glutamyl-phosphate reductase: argC (XH9_03020).
4. N-Acetyl-L-glutamate 5-semialdehyde <=> N-Acetylornithine. N-Acetylornithine + 2-Oxoglutarate <=> N-Acetyl-L-glutamate 5-semialdehyde + L-Glutamate (R02283, EC 2.6.1.11). Catalysed by acetylornithine/N-succinyldiaminopimelate aminotransferase: XH9_03005.
5. N-Acetylornithine <=> L-Ornithine. N-Acetylornithine + H2O <=> Acetate + L-Ornithine (R00669, EC 3.5.1.16). Catalysed by acetylornithine deacetylase: argE (XH9_00935). Alternatively: N-Acetylornithine + L-Glutamate <=> L-Ornithine + N-Acetyl-L-glutamate (R02282, EC 2.3.1.35). Catalysed by glutamate N-acetyltransferase / amino-acid N-acetyltransferase: argJ.

## Threonine biosynthesis, aspartate => homoserine => threonine (module M00018, complete in this genome)
1. L-Aspartate <=> 4-Phospho-L-aspartate. Reaction R00480 (XH9_07055), as in step 1 of module M00016.
2. 4-Phospho-L-aspartate <=> L-Aspartate 4-semialdehyde. Reaction R02291 (asd), as in step 2 of module M00016.
3. L-Aspartate 4-semialdehyde <=> L-Homoserine. L-Homoserine + NAD+ <=> L-Aspartate 4-semialdehyde + NADH + H+ (R01773, EC 1.1.1.3). Catalysed by homoserine dehydrogenase: XH9_02460. Alternatively: L-Homoserine + NADP+ <=> L-Aspartate 4-semialdehyde + NADPH + H+ (R01775, EC 1.1.1.3). Catalysed by homoserine dehydrogenase: XH9_02460.
4. L-Homoserine <=> O-Phospho-L-homoserine. ATP + L-Homoserine <=> ADP + O-Phospho-L-homoserine (R01771, EC 2.7.1.39). Catalysed by homoserine kinase: thrB (XH9_02450).
5. O-Phospho-L-homoserine <=> L-Threonine. O-Phospho-L-homoserine + H2O <=> L-Threonine + Orthophosphate (R01466, EC 4.2.3.1). Catalysed by threonine synthase: thrC (XH9_02455).

## Pyrimidine deoxyribonucleotide biosynthesis, UDP => dTTP (module M00938, complete in this genome)
1. UDP <=> dUDP. Reaction R02018 (nrdE, nrdF), as in step 7 of module M00053.
2. dUDP <=> dUTP. Reaction R02331 (ndk), as in step 8 of module M00053.
3. dUTP <=> dUMP. dUTP + H2O <=> dUMP + Diphosphate (R02100, EC 3.6.1.23). Catalysed by dUTP diphosphatase: dut (XH9_15370).
4. dUMP <=> dTMP. dUMP + 5,10-Methylenetetrahydrofolate <=> Dihydrofolate + dTMP (R02101, EC 2.1.1.45). Catalysed by thymidylate synthase: XH9_13715.
5. dTMP <=> dTDP. ATP + dTMP <=> ADP + dTDP (R02094, EC 2.7.4.9). Catalysed by dTMP kinase: tmk (XH9_06165), XH9_06940.
6. dTDP <=> dTTP. ATP + dTDP <=> ADP + dTTP (R02093, EC 2.7.4.6). Catalysed by nucleoside-diphosphate kinase: ndk.

## Betaine degradation, bacteria, betaine => pyruvate (module M00975, complete in this genome)
1. Betaine <=> N,N-Dimethylglycine. Betaine + NADH + H+ + Oxygen <=> N,N-Dimethylglycine + NAD+ + Formaldehyde + H2O (R13016, EC 1.14.13.251). Catalysed by glycine betaine monooxygenase A: XH9_09785; glycine betaine monooxygenase B: XH9_09780.
2. N,N-Dimethylglycine <=> Sarcosine. N,N-Dimethylglycine + Tetrahydrofolate + Oxygen <=> Sarcosine + 5,10-Methylenetetrahydrofolate + Hydrogen peroxide (R01564, EC 1.5.3.10). Catalysed by dimethylglycine oxidase: XH9_09775.
3. Sarcosine <=> Glycine. Sarcosine + H2O + Oxygen <=> Glycine + Formaldehyde + Hydrogen peroxide (R00610, EC 1.5.3.1). Catalysed by sarcosine oxidase: XH9_10685; sarcosine oxidase, subunit alpha: XH9_12075; sarcosine oxidase, subunit beta: XH9_12065; sarcosine oxidase, subunit delta: XH9_12070; sarcosine oxidase, subunit gamma: soxG (XH9_12080). Alternatively: Sarcosine + Tetrahydrofolate + Oxygen <=> Glycine + 5,10-Methylenetetrahydrofolate + Hydrogen peroxide (R12967, EC 1.5.3.24). Catalysed by sarcosine oxidase, subunit alpha: XH9_12075; sarcosine oxidase, subunit beta: XH9_12065; sarcosine oxidase, subunit delta: XH9_12070; sarcosine oxidase, subunit gamma: soxG.
4. Glycine <=> L-Serine. 5,10-Methylenetetrahydrofolate + Glycine + H2O <=> Tetrahydrofolate + L-Serine (R00945, EC 2.1.2.1). Catalysed by glycine hydroxymethyltransferase: XH9_12060, XH9_12575.
5. L-Serine <=> Pyruvate. L-Serine <=> Pyruvate + Ammonia (R00220, EC 4.3.1.17, 4.3.1.19). Catalysed by L-serine dehydratase: XH9_12580; threonine dehydratase: ilvA (XH9_04915).

## Adenine ribonucleotide degradation, AMP => Urate (module M00958, complete in this genome)
1. AMP <=> IMP. Reaction R00181. No gene is listed for this step.
2. IMP <=> Inosine. IMP + H2O <=> Inosine + Orthophosphate (R01126, EC 3.1.3.5). Catalysed by 5'-nucleotidase: XH9_07205; 5'-nucleotidase: XH9_07505.
3. From the substrate of step 1: AMP <=> Adenosine. AMP + H2O <=> Adenosine + Orthophosphate (R00183, EC 3.1.3.5). Catalysed by 5'-nucleotidase: XH9_07205; 5'-nucleotidase: XH9_07505.
4. Adenosine <=> Inosine. Adenosine + H2O <=> Inosine + Ammonia (R01560, EC 3.5.4.4). Catalysed by adenosine deaminase: XH9_04980; purine-nucleoside/S-methyl-5'-thioadenosine phosphorylase / adenosine deaminase: XH9_15145.
5. Inosine <=> Hypoxanthine. Inosine + Orthophosphate <=> Hypoxanthine + alpha-D-Ribose 1-phosphate (R01863, EC 2.4.2.1). Catalysed by purine-nucleoside phosphorylase: XH9_04540; purine-nucleoside/S-methyl-5'-thioadenosine phosphorylase / adenosine deaminase: XH9_15145.
6. Hypoxanthine <=> Xanthine. Hypoxanthine + NAD+ + H2O <=> Xanthine + NADH + H+ (R01768, EC 1.17.1.4). Catalysed by xanthine dehydrogenase small subunit: XH9_11095; xanthine dehydrogenase large subunit: xdhB (XH9_11100).
7. Xanthine <=> Urate. Xanthine + NAD+ + H2O <=> Urate + NADH + H+ (R02103, EC 1.17.1.4). Catalysed by xanthine dehydrogenase small subunit: XH9_11095; xanthine dehydrogenase large subunit: xdhB.

## Guanine ribonucleotide biosynthesis, IMP => GDP,GTP (module M00050, complete in this genome)
1. IMP <=> Xanthosine 5'-phosphate. IMP + NAD+ + H2O <=> Xanthosine 5'-phosphate + NADH + H+ (R01130, EC 1.1.1.205). Catalysed by IMP dehydrogenase: guaB (XH9_14245), XH9_14260.
2. Xanthosine 5'-phosphate <=> GMP. ATP + Xanthosine 5'-phosphate + Ammonia <=> AMP + Diphosphate + GMP (R01230, EC 6.3.5.2). Catalysed by GMP synthase (glutamine-hydrolysing): guaA (XH9_14275). Alternatively: ATP + Xanthosine 5'-phosphate + L-Glutamine + H2O <=> AMP + Diphosphate + GMP + L-Glutamate (R01231, EC 6.3.5.2). Catalysed by GMP synthase (glutamine-hydrolysing): guaA.
3. GMP <=> GDP. ATP + GMP <=> ADP + GDP (R00332, EC 2.7.4.8). Catalysed by guanylate kinase: gmk (XH9_00095).
4. GDP <=> GTP. ATP + GDP <=> ADP + GTP (R00330, EC 2.7.4.6). Catalysed by nucleoside-diphosphate kinase: ndk.

## Pyrimidine ribonucleotide biosynthesis, UMP => UDP/UTP,CDP/CTP (module M00052, complete in this genome)
1. UMP <=> UDP. ATP + UMP <=> ADP + UDP (R00158, EC 2.7.4.22). Catalysed by uridylate kinase: pyrH (XH9_03955).
2. UDP <=> UTP. ATP + UDP <=> ADP + UTP (R00156, EC 2.7.4.6). Catalysed by nucleoside-diphosphate kinase: ndk.
3. UTP <=> CTP. ATP + UTP + Ammonia <=> ADP + Orthophosphate + CTP (R00571, EC 6.3.4.2). Catalysed by CTP synthase: XH9_02905. Alternatively: ATP + UTP + L-Glutamine + H2O <=> ADP + Orthophosphate + CTP + L-Glutamate (R00573, EC 6.3.4.2). Catalysed by CTP synthase: XH9_02905.
4. CTP <=> CDP. ATP + CDP <=> ADP + CTP (R00570, EC 2.7.4.6). Catalysed by nucleoside-diphosphate kinase: ndk.

## Coenzyme A biosynthesis, pantothenate => CoA (module M00120, complete in this genome)
1. Pantothenate <=> D-4'-Phosphopantothenate. ATP + Pantothenate <=> ADP + D-4'-Phosphopantothenate (R03018, EC 2.7.1.33). Catalysed by type I pantothenate kinase: coaA (XH9_14085).
2. D-4'-Phosphopantothenate <=> (R)-4'-Phosphopantothenoyl-L-cysteine. CTP + D-4'-Phosphopantothenate + L-Cysteine <=> CMP + Diphosphate + (R)-4'-Phosphopantothenoyl-L-cysteine (R04231, EC 6.3.2.5). Catalysed by phosphopantothenoylcysteine decarboxylase / phosphopantothenate---cysteine ligase: coaBC (XH9_00105).
3. (R)-4'-Phosphopantothenoyl-L-cysteine <=> Pantetheine 4'-phosphate. (R)-4'-Phosphopantothenoyl-L-cysteine <=> Pantetheine 4'-phosphate + CO2 (R03269, EC 4.1.1.36). Catalysed by phosphopantothenoylcysteine decarboxylase / phosphopantothenate---cysteine ligase: coaBC.
4. Pantetheine 4'-phosphate <=> Dephospho-CoA. ATP + Pantetheine 4'-phosphate <=> Diphosphate + Dephospho-CoA (R03035, EC 2.7.7.3). Catalysed by pantetheine-phosphate adenylyltransferase: coaD (XH9_01490).
5. Dephospho-CoA <=> CoA. ATP + Dephospho-CoA <=> ADP + CoA (R00130, EC 2.7.1.24). Catalysed by dephospho-CoA kinase: coaE (XH9_15805).

## Biotin biosynthesis, pimeloyl-ACP/CoA => biotin (module M00123, complete in this genome)
1. Pimeloyl-[acyl-carrier protein] <=> 8-Amino-7-oxononanoate. Pimeloyl-[acyl-carrier protein] + L-Alanine <=> 8-Amino-7-oxononanoate + Acyl-carrier protein + CO2 (R10124, EC 2.3.1.47). Catalysed by 8-amino-7-oxononanoate synthase: XH9_04045.
2. New starting compound: Pimeloyl-CoA <=> 8-Amino-7-oxononanoate. Pimeloyl-CoA + L-Alanine <=> 8-Amino-7-oxononanoate + CoA + CO2 (R03210, EC 2.3.1.47). Catalysed by 8-amino-7-oxononanoate synthase: XH9_04045.
3. 8-Amino-7-oxononanoate <=> 7,8-Diaminononanoate. S-Adenosyl-L-methionine + 8-Amino-7-oxononanoate <=> S-Adenosyl-4-methylthio-2-oxobutanoate + 7,8-Diaminononanoate (R03231, EC 2.6.1.62). Catalysed by adenosylmethionine---8-amino-7-oxononanoate aminotransferase: bioA (XH9_04040).
4. 7,8-Diaminononanoate <=> Dethiobiotin. ATP + 7,8-Diaminononanoate + CO2 <=> ADP + Orthophosphate + Dethiobiotin (R03182, EC 6.3.3.3). Catalysed by dethiobiotin synthetase: bioD (XH9_04055).
5. Dethiobiotin <=> Biotin. Dethiobiotin + Sulfur donor + 2 S-Adenosyl-L-methionine + 2 e- + 2 H+ <=> Biotin + 2 L-Methionine + 2 5'-Deoxyadenosine (R01078, EC 2.8.1.6). Catalysed by biotin synthase: bioB (XH9_04035).

## Adenine ribonucleotide biosynthesis, IMP => ADP,ATP (module M00049, complete in this genome)
1. IMP <=> N6-(1,2-Dicarboxyethyl)-AMP. GTP + IMP + L-Aspartate <=> GDP + Orthophosphate + N6-(1,2-Dicarboxyethyl)-AMP (R01135, EC 6.3.4.4). Catalysed by adenylosuccinate synthase: XH9_07410.
2. N6-(1,2-Dicarboxyethyl)-AMP <=> AMP. N6-(1,2-Dicarboxyethyl)-AMP <=> Fumarate + AMP (R01083, EC 4.3.2.2). Catalysed by adenylosuccinate lyase: purB.
3. AMP <=> ADP. ATP + AMP <=> 2 ADP (R00127, EC 2.7.4.3). Catalysed by adenylate kinase: XH9_13995.
4. ADP <=> ATP. ATP + NDP <=> ADP + Nucleoside triphosphate (R00331, EC 2.7.4.6). Catalysed by nucleoside-diphosphate kinase: ndk.

## C1-unit interconversion, prokaryotes (module M00140, complete in this genome)
1. Tetrahydrofolate <=> 5,10-Methylenetetrahydrofolate. Reaction R00945 (XH9_12060, XH9_12575), as in step 4 of module M00975.
2. 5,10-Methylenetetrahydrofolate <=> 5,10-Methenyltetrahydrofolate. 5,10-Methylenetetrahydrofolate + NADP+ <=> 5,10-Methenyltetrahydrofolate + NADPH (R01220, EC 1.5.1.5). Catalysed by methylenetetrahydrofolate dehydrogenase (NADP+) / methenyltetrahydrofolate cyclohydrolase: XH9_05135, XH9_09755.
3. 5,10-Methenyltetrahydrofolate <=> 10-Formyltetrahydrofolate. 5,10-Methenyltetrahydrofolate + H2O <=> 10-Formyltetrahydrofolate + H+ (R01655, EC 3.5.4.9). Catalysed by methylenetetrahydrofolate dehydrogenase (NADP+) / methenyltetrahydrofolate cyclohydrolase: XH9_05135, XH9_09755; methenyltetrahydrofolate cyclohydrolase: XH9_09750.
4. 10-Formyltetrahydrofolate <=> Tetrahydrofolate. Tetrahydrofolate + Formate + ATP <=> ADP + Orthophosphate + 10-Formyltetrahydrofolate (R00943, EC 6.3.4.3). Catalysed by formate--tetrahydrofolate ligase: XH9_05465.

## Formaldehyde assimilation, ribulose monophosphate pathway (module M00345, complete in this genome)
1. D-Ribulose 5-phosphate + Formaldehyde <=> D-arabino-Hex-3-ulose 6-phosphate (R05338, EC 4.1.2.43). Catalysed by 3-hexulose-6-phosphate synthase: hxlA (XH9_05400).
2. D-arabino-Hex-3-ulose 6-phosphate <=> D-Fructose 6-phosphate (R05339, EC 5.3.1.27). Catalysed by 6-phospho-3-hexuloisomerase: hxlB (XH9_05405).
3. D-Fructose 6-phosphate <=> D-Fructose 1,6-bisphosphate. Reaction R00756 (XH9_13760), as in step 3 of module M00001.
4. D-Fructose 1,6-bisphosphate <=> D-Glyceraldehyde 3-phosphate. Reaction R01068 (fbaA), as in step 4 of module M00001.

## Histidine degradation, histidine => N-formiminoglutamate => glutamate (module M00045, complete in this genome)
1. L-Histidine <=> Urocanate. L-Histidine <=> Urocanate + Ammonia (R01168, EC 4.3.1.3). Catalysed by histidine ammonia-lyase: hutH (XH9_11920).
2. Urocanate <=> 4-Imidazolone-5-propanoate. 4-Imidazolone-5-propanoate <=> Urocanate + H2O (R02914, EC 4.2.1.49). Catalysed by urocanate hydratase: XH9_11940.
3. 4-Imidazolone-5-propanoate <=> N-Formimino-L-glutamate. 4-Imidazolone-5-propanoate + H2O <=> N-Formimino-L-glutamate (R02288, EC 3.5.2.7). Catalysed by imidazolonepropionase: hutI (XH9_04220).
4. N-Formimino-L-glutamate <=> N-Formyl-L-glutamate. Reaction R02286. No gene is listed for this step.
5. N-Formyl-L-glutamate <=> L-Glutamate. Reaction R00525. No gene is listed for this step.
Alternative to steps 4-5: N-Formimino-L-glutamate <=> L-Glutamate. N-Formimino-L-glutamate + H2O <=> L-Glutamate + Formamide (R02285, EC 3.5.3.8). Catalysed by formiminoglutamase: hutG (XH9_11830).

## UDP-Glc biosynthesis, Glc => UDP-Glc (module M00549, complete in this genome)
1. alpha-D-Glucose <=> alpha-D-Glucose 6-phosphate. Reaction R01786 (XH9_00620), as in step 1 of module M00001. Alternatively: Reaction R02189 (XH9_12150), as in step 1 of module M00001.
2. alpha-D-Glucose 6-phosphate <=> D-Glucose 1-phosphate. D-Glucose 1-phosphate <=> alpha-D-Glucose 6-phosphate (R00959, EC 5.4.2.2). Catalysed by phosphoglucomutase: pgm (XH9_08255).
3. D-Glucose 1-phosphate <=> UDP-glucose. UTP + D-Glucose 1-phosphate <=> Diphosphate + UDP-glucose (R00289, EC 2.7.7.9). Catalysed by UTP--glucose-1-phosphate uridylyltransferase: galU (XH9_01485).

## Betaine biosynthesis, choline => betaine (module M00555, complete in this genome)
1. Choline <=> Betaine aldehyde. Choline + Oxygen <=> Betaine aldehyde + Hydrogen peroxide (R01022, EC 1.1.3.17). Catalysed by choline oxidase: XH9_05025.
2. Betaine aldehyde <=> Betaine. Betaine aldehyde + NAD+ + H2O <=> Betaine + NADH + 2 H+ (R02565, EC 1.2.1.8). Catalysed by betaine-aldehyde dehydrogenase: XH9_05030, XH9_12620. Alternatively: Betaine aldehyde + NADP+ + H2O <=> Betaine + NADPH + 2 H+ (R02566, EC 1.2.1.8). Catalysed by betaine-aldehyde dehydrogenase: XH9_05030, XH9_12620. Alternatively: Betaine aldehyde + Oxygen + H2O <=> Betaine + Hydrogen peroxide (R08211, EC 1.1.3.17). Catalysed by choline oxidase: XH9_05025.

## Glycine cleavage system (module M00621, complete in this genome)
1. Glycine + Lipoylprotein <=> [Protein]-S8-aminomethyldihydrolipoyllysine + CO2 (R03425, EC 1.4.4.2). Catalysed by glycine cleavage system P protein (glycine dehydrogenase): gcvP (XH9_12560).
2. [Protein]-S8-aminomethyldihydrolipoyllysine + Tetrahydrofolate <=> Dihydrolipoylprotein + 5,10-Methylenetetrahydrofolate + Ammonia (R04125, EC 2.1.2.10). Catalysed by glycine cleavage system T protein (aminomethyltransferase): gcvT (XH9_12565).
3. Dihydrolipoylprotein <=> Lipoylprotein. Dihydrolipoylprotein + NAD+ <=> Lipoylprotein + NADH + H+ (R03815, EC 1.8.1.4). Catalysed by dihydrolipoyl dehydrogenase: lpdA.
4. From the substrate of step 2: Glycine + Tetrahydrofolate <=> Ammonia + 5,10-Methylenetetrahydrofolate. Glycine + Tetrahydrofolate + NAD+ <=> 5,10-Methylenetetrahydrofolate + Ammonia + CO2 + NADH + H+ (R01221, EC 1.4.1.27). Catalysed by glycine cleavage system P protein (glycine dehydrogenase): gcvP; dihydrolipoyl dehydrogenase: lpdA; glycine cleavage system T protein (aminomethyltransferase): gcvT; glycine cleavage system H protein: gcvH (XH9_12570).

## Galactose degradation, Leloir pathway, galactose => alpha-D-glucose-1P (module M00632, complete in this genome)
1. D-Galactose <=> alpha-D-Galactose (R10619, EC 5.1.3.3). Catalysed by aldose 1-epimerase: XH9_08910.
2. alpha-D-Galactose <=> alpha-D-Galactose 1-phosphate. ATP + alpha-D-Galactose <=> ADP + alpha-D-Galactose 1-phosphate (R01092, EC 2.7.1.6). Catalysed by galactokinase: galK (XH9_08950).
3. alpha-D-Galactose 1-phosphate + UDP-glucose <=> UDP-alpha-D-galactose + D-Glucose 1-phosphate. UDP-glucose + alpha-D-Galactose 1-phosphate <=> D-Glucose 1-phosphate + UDP-alpha-D-galactose (R00955, EC 2.7.7.12). Catalysed by UDPglucose--hexose-1-phosphate uridylyltransferase: galT (XH9_08945).
4. UDP-alpha-D-galactose <=> UDP-glucose. UDP-glucose <=> UDP-alpha-D-galactose (R00291, EC 5.1.3.2). Catalysed by UDP-glucose 4-epimerase: galE (XH9_08955).

## Leucine biosynthesis, 2-oxoisovalerate => 2-oxoisocaproate (module M00432, complete in this genome)
1. 3-Methyl-2-oxobutanoic acid + Acetyl-CoA <=> alpha-Isopropylmalate. alpha-Isopropylmalate + CoA <=> Acetyl-CoA + 3-Methyl-2-oxobutanoic acid + H2O (R01213, EC 2.3.3.13). Catalysed by 2-isopropylmalate synthase: leuA (XH9_00250).
2. alpha-Isopropylmalate => (2R,3S)-3-Isopropylmalate. alpha-Isopropylmalate <=> 2-Isopropylmaleate + H2O (R03968, EC 4.2.1.33). Catalysed by 3-isopropylmalate/(R)-2-methylmalate dehydratase large subunit: leuC (XH9_01555); 3-isopropylmalate/(R)-2-methylmalate dehydratase small subunit: leuD (XH9_01550). Then: (2R,3S)-3-Isopropylmalate <=> 2-Isopropylmaleate + H2O (R04001, EC 4.2.1.33). Catalysed by 3-isopropylmalate/(R)-2-methylmalate dehydratase large subunit: leuC; 3-isopropylmalate/(R)-2-methylmalate dehydratase small subunit: leuD.
3. (2R,3S)-3-Isopropylmalate <=> 4-Methyl-2-oxopentanoate. (2R,3S)-3-Isopropylmalate + NAD+ <=> (2S)-2-Isopropyl-3-oxosuccinate + NADH + H+ (R04426, EC 1.1.1.85). Catalysed by 3-isopropylmalate dehydrogenase: XH9_01610, XH9_02075. Then: 4-Methyl-2-oxopentanoate + CO2 <=> (2S)-2-Isopropyl-3-oxosuccinate (R01652). Non-enzymatic.

## Lipoic acid biosynthesis, plants and bacteria, octanoyl-ACP => dihydrolipoyl-E2/H (module M00881, complete in this genome)
1. Octanoyl-[acp] <=> [Lipoyl-carrier protein E2]-N6-octanoyl-L-lysine. Octanoyl-[acp] + Lipoyl-carrier protein E2 <=> [Lipoyl-carrier protein E2]-N6-octanoyl-L-lysine + Acyl-carrier protein (R12427, EC 2.3.1.181). Catalysed by lipoyl(octanoyl) transferase: lipB (XH9_15250).
2. [Lipoyl-carrier protein E2]-N6-octanoyl-L-lysine <=> Enzyme N6-(dihydrolipoyl)lysine. [Lipoyl-carrier protein E2]-N6-octanoyl-L-lysine + [Fe-S] cluster scaffold protein carrying a [4Fe-4S]2+ cluster + 2 S-Adenosyl-L-methionine + 2 Reduced [2Fe-2S] ferredoxin + 8 H+ <=> Enzyme N6-(dihydrolipoyl)lysine + [Fe-S] cluster scaffold protein + 2 Hydrogen sulfide + 4 Fe2+ + 2 L-Methionine + 2 5'-Deoxyadenosine + 2 Oxidized [2Fe-2S] ferredoxin (R12423, EC 2.8.1.8). Catalysed by lipoyl synthase: lipA (XH9_15245).
3. From the substrate of step 1: Octanoyl-[acp] <=> [Glycine cleavage system H]-N6-octanoyl-L-lysine. Octanoyl-[acp] + Glycine cleavage system H <=> [Glycine cleavage system H]-N6-octanoyl-L-lysine + Acyl-carrier protein (R12428, EC 2.3.1.181). Catalysed by lipoyl(octanoyl) transferase: lipB.
4. [Glycine cleavage system H]-N6-octanoyl-L-lysine <=> Dihydrolipoylprotein. [Glycine cleavage system H]-N6-octanoyl-L-lysine + [Fe-S] cluster scaffold protein carrying a [4Fe-4S]2+ cluster + 2 S-Adenosyl-L-methionine + 2 Reduced [2Fe-2S] ferredoxin + 8 H+ <=> Dihydrolipoylprotein + [Fe-S] cluster scaffold protein + 2 Hydrogen sulfide + 4 Fe2+ + 2 L-Methionine + 2 5'-Deoxyadenosine + 2 Oxidized [2Fe-2S] ferredoxin (R12424, EC 2.8.1.8). Catalysed by lipoyl synthase: lipA.

## Guanine ribonucleotide degradation, GMP => Urate (module M00959, complete in this genome)
1. GMP <=> Guanosine. GMP + H2O <=> Guanosine + Orthophosphate (R01227, EC 3.1.3.5). Catalysed by 5'-nucleotidase: XH9_07205; 5'-nucleotidase: XH9_07505.
2. Guanosine <=> Guanine. Guanosine + Orthophosphate <=> Guanine + alpha-D-Ribose 1-phosphate (R02147, EC 2.4.2.1). Catalysed by purine-nucleoside phosphorylase: XH9_04540; purine-nucleoside/S-methyl-5'-thioadenosine phosphorylase / adenosine deaminase: XH9_15145.
3. Guanine <=> Xanthine. Guanine + H2O <=> Xanthine + Ammonia (R01676, EC 3.5.4.3). Catalysed by guanine deaminase: XH9_11085, XH9_15220.
4. Xanthine <=> Urate. Reaction R02103 (XH9_11095, xdhB), as in step 7 of module M00958.

## Thiamine salvage pathway, HMP/HET => TMP (module M00899, complete in this genome)
1. 5-(2-Hydroxyethyl)-4-methylthiazole <=> 4-Methyl-5-(2-phosphooxyethyl)thiazole. ATP + 5-(2-Hydroxyethyl)-4-methylthiazole <=> ADP + 4-Methyl-5-(2-phosphooxyethyl)thiazole (R04448, EC 2.7.1.50). Catalysed by hydroxyethylthiazole kinase: thiM (XH9_08280).
2. New starting compound: 4-Amino-5-hydroxymethyl-2-methylpyrimidine <=> 4-Amino-2-methyl-5-(phosphooxymethyl)pyrimidine. ATP + 4-Amino-5-hydroxymethyl-2-methylpyrimidine <=> ADP + 4-Amino-2-methyl-5-(phosphooxymethyl)pyrimidine (R03471, EC 2.7.1.49). Catalysed by hydroxymethylpyrimidine kinase / phosphomethylpyrimidine kinase / thiamine-phosphate diphosphorylase: thiD (XH9_08290).
3. 4-Amino-2-methyl-5-(phosphooxymethyl)pyrimidine <=> 4-Amino-5-hydroxymethyl-2-methylpyrimidine diphosphate. ATP + 4-Amino-2-methyl-5-(phosphooxymethyl)pyrimidine <=> ADP + 4-Amino-5-hydroxymethyl-2-methylpyrimidine diphosphate (R04509, EC 2.7.4.7). Catalysed by hydroxymethylpyrimidine kinase / phosphomethylpyrimidine kinase / thiamine-phosphate diphosphorylase: thiD.
4. 4-Amino-5-hydroxymethyl-2-methylpyrimidine diphosphate + 4-Methyl-5-(2-phosphooxyethyl)thiazole <=> Thiamin monophosphate. 4-Amino-5-hydroxymethyl-2-methylpyrimidine diphosphate + 4-Methyl-5-(2-phosphooxyethyl)thiazole <=> Diphosphate + Thiamin monophosphate (R03223, EC 2.5.1.3). Catalysed by thiamine-phosphate pyrophosphorylase: thiE (XH9_08285); hydroxymethylpyrimidine kinase / phosphomethylpyrimidine kinase / thiamine-phosphate diphosphorylase: thiD.

## Serine biosynthesis, glycerate-3P => serine (module M00020, complete in this genome)
1. 3-Phospho-D-glycerate <=> 3-Phosphonooxypyruvate. 3-Phospho-D-glycerate + NAD+ <=> 3-Phosphonooxypyruvate + NADH + H+ (R01513, EC 1.1.1.95). Catalysed by D-3-phosphoglycerate dehydrogenase / 2-oxoglutarate reductase: serA (XH9_01700).
2. 3-Phosphonooxypyruvate <=> O-Phospho-L-serine. O-Phospho-L-serine + 2-Oxoglutarate <=> 3-Phosphonooxypyruvate + L-Glutamate (R04173, EC 2.6.1.52). Catalysed by phosphoserine aminotransferase: serC (XH9_05890).
3. O-Phospho-L-serine <=> L-Serine. O-Phospho-L-serine + H2O <=> L-Serine + Orthophosphate (R00582, EC 3.1.3.3). Catalysed by phosphoserine phosphatase: serB (XH9_00690).

## C10-C20 isoprenoid biosynthesis, bacteria (module M00364, complete in this genome)
1. Dimethylallyl diphosphate + Isopentenyl diphosphate <=> Geranyl diphosphate. Dimethylallyl diphosphate + Isopentenyl diphosphate <=> Diphosphate + Geranyl diphosphate (R01658, EC 2.5.1.1). Catalysed by geranylgeranyl diphosphate synthase, type I: XH9_15065.
2. Geranyl diphosphate + Isopentenyl diphosphate <=> trans,trans-Farnesyl diphosphate. Geranyl diphosphate + Isopentenyl diphosphate <=> Diphosphate + trans,trans-Farnesyl diphosphate (R02003, EC 2.5.1.10). Catalysed by geranylgeranyl diphosphate synthase, type I: XH9_15065.
3. trans,trans-Farnesyl diphosphate + Isopentenyl diphosphate <=> Geranylgeranyl diphosphate. trans,trans-Farnesyl diphosphate + Isopentenyl diphosphate <=> Diphosphate + Geranylgeranyl diphosphate (R02061, EC 2.5.1.29). Catalysed by geranylgeranyl diphosphate synthase, type I: XH9_15065.

## Proline biosynthesis, glutamate => proline (module M00015, complete in this genome)
1. L-Glutamate <=> L-Glutamyl 5-phosphate. ATP + L-Glutamate <=> ADP + L-Glutamyl 5-phosphate (R00239, EC 2.7.2.11). Catalysed by glutamate 5-kinase: proB (XH9_16630).
2. L-Glutamyl 5-phosphate <=> L-Glutamate 5-semialdehyde. L-Glutamate 5-semialdehyde + Orthophosphate + NADP+ <=> L-Glutamyl 5-phosphate + NADPH + H+ (R03313, EC 1.2.1.41). Catalysed by glutamate-5-semialdehyde dehydrogenase: XH9_16635.
3. L-Glutamate 5-semialdehyde <=> (S)-1-Pyrroline-5-carboxylate. L-Glutamate 5-semialdehyde <=> (S)-1-Pyrroline-5-carboxylate + H2O (R03314). Non-enzymatic.
4. (S)-1-Pyrroline-5-carboxylate <=> L-Proline. L-Proline + NADP+ <=> (S)-1-Pyrroline-5-carboxylate + NADPH + H+ (R01251, EC 1.5.1.2). Catalysed by pyrroline-5-carboxylate reductase: proC (XH9_13245).

## Dissimilatory nitrate reduction, nitrate => ammonia (module M00530, complete in this genome)
1. Nitrate <=> Nitrite. Nitrite + Acceptor + H2O <=> Nitrate + Reduced acceptor (R00798, EC 1.7.99.-). Catalysed by assimilatory nitrate reductase electron transfer subunit: XH9_11065; nitrate reductase / nitrite oxidoreductase, alpha subunit: XH9_06470; nitrate reductase / nitrite oxidoreductase, beta subunit: narH (XH9_06475); assimilatory nitrate reductase catalytic subunit: XH9_11070; nitrate reductase gamma subunit: narI (XH9_06485). Alternatively: Nitrate + Hydroquinone <=> Nitrite + Quinone + H2O (R09497, EC 1.7.5.1). Catalysed by nitrate reductase / nitrite oxidoreductase, alpha subunit: XH9_06470; nitrate reductase / nitrite oxidoreductase, beta subunit: narH; nitrate reductase gamma subunit: narI.
2. Nitrite <=> Ammonia. Ammonia + 3 NAD+ + 2 H2O <=> Nitrite + 3 NADH + 3 H+ (R00787, EC 1.7.1.15). Catalysed by nitrite reductase (NADH) large subunit: nirB (XH9_11050); nitrite reductase (NADH) small subunit: nirD (XH9_11055).

## Arginine biosynthesis, ornithine => arginine (module M00844, complete in this genome)
1. Carbamoyl phosphate + L-Ornithine <=> L-Citrulline. Carbamoyl phosphate + L-Ornithine <=> Orthophosphate + L-Citrulline (R01398, EC 2.1.3.3). Catalysed by ornithine carbamoyltransferase: argF (XH9_03000).
2. L-Citrulline + L-Aspartate <=> N-(L-Arginino)succinate. ATP + L-Citrulline + L-Aspartate <=> AMP + Diphosphate + N-(L-Arginino)succinate (R01954, EC 6.3.4.5). Catalysed by argininosuccinate synthase: argG (XH9_15455).
3. N-(L-Arginino)succinate <=> L-Arginine + Fumarate. N-(L-Arginino)succinate <=> Fumarate + L-Arginine (R01086, EC 4.3.2.1). Catalysed by argininosuccinate lyase: argH (XH9_02980).

## GDP-Man biosynthesis, Fru-6P => GDP-Man (module M01000, complete in this genome)
1. D-Fructose 6-phosphate <=> D-Mannose 6-phosphate. D-Mannose 6-phosphate <=> D-Fructose 6-phosphate (R00772, EC 5.3.1.8). Catalysed by mannose-6-phosphate isomerase: manA (XH9_04835).
2. D-Mannose 6-phosphate <=> D-Mannose 1-phosphate (R01818, EC 5.4.2.8). Catalysed by phosphomannomutase: XH9_04545, XH9_06240.
3. D-Mannose 1-phosphate <=> GDP-mannose. GTP + D-Mannose 1-phosphate <=> Diphosphate + GDP-mannose (R00885, EC 2.7.7.13). Catalysed by mannose-1-phosphate guanylyltransferase: XH9_05040.

## Cysteine biosynthesis, serine => cysteine (module M00021, complete in this genome)
1. L-Serine <=> O-Acetyl-L-serine. L-Serine + Acetyl-CoA <=> O-Acetyl-L-serine + CoA (R00586, EC 2.3.1.30). Catalysed by serine O-acetyltransferase: cysE (XH9_00835).
2. O-Acetyl-L-serine + Hydrogen sulfide <=> L-Cysteine. O-Acetyl-L-serine + Hydrogen sulfide <=> L-Cysteine + Acetate (R00897, EC 2.5.1.47). Catalysed by cysteine synthase: cysK (XH9_00830), XH9_16760.

## Proline degradation, proline => glutamate (module M00970, complete in this genome)
1. L-Proline <=> (S)-1-Pyrroline-5-carboxylate. L-Proline + Quinone <=> (S)-1-Pyrroline-5-carboxylate + Hydroquinone (R01253, EC 1.5.5.2). Catalysed by RHH-type transcriptional regulator, proline utilization regulon repressor / proline dehydrogenase / delta 1-pyrroline-5-carboxylate dehydrogenase: XH9_12210.
2. (S)-1-Pyrroline-5-carboxylate <=> L-Glutamate 5-semialdehyde. L-Glutamate 5-semialdehyde <=> (S)-1-Pyrroline-5-carboxylate + H2O (R03314). Non-enzymatic.
3. L-Glutamate 5-semialdehyde <=> L-Glutamate. L-Glutamate 5-semialdehyde + NADP+ + H2O <=> L-Glutamate + NADPH + H+ (R13148, EC 1.2.1.88). Catalysed by RHH-type transcriptional regulator, proline utilization regulon repressor / proline dehydrogenase / delta 1-pyrroline-5-carboxylate dehydrogenase: XH9_12210.

## UDP-ManNAcA biosynthesis, UDP-GlcNAc => UDP-ManNAcA (module M01014, complete in this genome)
1. UDP-N-acetyl-alpha-D-glucosamine <=> UDP-N-acetyl-D-mannosamine (R00420, EC 5.1.3.14). Catalysed by UDP-N-acetylglucosamine 2-epimerase (non-hydrolysing): wecB (XH9_01635).
2. UDP-N-acetyl-D-mannosamine <=> UDP-N-acetyl-D-mannosaminouronate. UDP-N-acetyl-D-mannosamine + 2 NAD+ + H2O <=> UDP-N-acetyl-D-mannosaminouronate + 2 NADH + 2 H+ (R03317, EC 1.1.1.336). Catalysed by UDP-N-acetyl-D-mannosaminuronic acid dehydrogenase: wecC (XH9_01640).

## beta-Oxidation (module M00087, partly present)
1. Palmitoyl-CoA <=> trans-Hexadec-2-enoyl-CoA. Palmitoyl-CoA + FAD <=> trans-Hexadec-2-enoyl-CoA + FADH2 (R01279, EC 1.3.3.6). Catalysed by acyl-CoA oxidase: XH9_00585.
2. trans-Hexadec-2-enoyl-CoA <=> (S)-3-Hydroxyhexadecanoyl-CoA. Reaction R04738. No gene is listed for this step.
3. (S)-3-Hydroxyhexadecanoyl-CoA <=> 3-Oxopalmitoyl-CoA. Reaction R04737. No gene is listed for this step.
4. 3-Oxopalmitoyl-CoA <=> Tetradecanoyl-CoA + Acetyl-CoA. Tetradecanoyl-CoA + Acetyl-CoA <=> CoA + 3-Oxopalmitoyl-CoA (R03991, EC 2.3.1.16). Catalysed by acetyl-CoA acyltransferase: XH9_14465, XH9_15485.
5. Tetradecanoyl-CoA <=> trans-Tetradec-2-enoyl-CoA. Tetradecanoyl-CoA + FAD <=> trans-Tetradec-2-enoyl-CoA + FADH2 (R03990, EC 1.3.3.6). Catalysed by acyl-CoA oxidase: XH9_00585.
6. trans-Tetradec-2-enoyl-CoA <=> (S)-3-Hydroxytetradecanoyl-CoA. Reaction R04740. No gene is listed for this step.
7. (S)-3-Hydroxytetradecanoyl-CoA <=> 3-Oxotetradecanoyl-CoA. Reaction R04739. No gene is listed for this step.
8. 3-Oxotetradecanoyl-CoA <=> Lauroyl-CoA + Acetyl-CoA. Lauroyl-CoA + Acetyl-CoA <=> CoA + 3-Oxotetradecanoyl-CoA (R03858, EC 2.3.1.16). Catalysed by acetyl-CoA acyltransferase: XH9_14465, XH9_15485.
9. Lauroyl-CoA <=> 2-trans-Dodecenoyl-CoA. Lauroyl-CoA + FAD <=> 2-trans-Dodecenoyl-CoA + FADH2 (R03857, EC 1.3.3.6). Catalysed by acyl-CoA oxidase: XH9_00585.
10. 2-trans-Dodecenoyl-CoA <=> (S)-3-Hydroxydodecanoyl-CoA. Reaction R04170. No gene is listed for this step.
11. (S)-3-Hydroxydodecanoyl-CoA <=> 3-Oxododecanoyl-CoA. Reaction R04741. No gene is listed for this step.
12. 3-Oxododecanoyl-CoA <=> Decanoyl-CoA + Acetyl-CoA. Decanoyl-CoA + Acetyl-CoA <=> CoA + 3-Oxododecanoyl-CoA (R04742, EC 2.3.1.16). Catalysed by acetyl-CoA acyltransferase: XH9_14465, XH9_15485.
13. Decanoyl-CoA <=> trans-Dec-2-enoyl-CoA. Decanoyl-CoA + FAD <=> trans-Dec-2-enoyl-CoA + FADH2 (R04754, EC 1.3.3.6). Catalysed by acyl-CoA oxidase: XH9_00585.
14. trans-Dec-2-enoyl-CoA <=> (S)-Hydroxydecanoyl-CoA. Reaction R04744. No gene is listed for this step.
15. (S)-Hydroxydecanoyl-CoA <=> 3-Oxodecanoyl-CoA. Reaction R04743. No gene is listed for this step.
16. 3-Oxodecanoyl-CoA <=> Octanoyl-CoA + Acetyl-CoA. Octanoyl-CoA + Acetyl-CoA <=> CoA + 3-Oxodecanoyl-CoA (R03778, EC 2.3.1.16). Catalysed by acetyl-CoA acyltransferase: XH9_14465, XH9_15485.
17. Octanoyl-CoA <=> trans-Oct-2-enoyl-CoA. Octanoyl-CoA + FAD <=> trans-Oct-2-enoyl-CoA + FADH2 (R03777, EC 1.3.3.6). Catalysed by acyl-CoA oxidase: XH9_00585.
18. trans-Oct-2-enoyl-CoA <=> (S)-3-Hydroxyoctanoyl-CoA. Reaction R04746. No gene is listed for this step.
19. (S)-3-Hydroxyoctanoyl-CoA <=> 3-Oxooctanoyl-CoA. Reaction R04745. No gene is listed for this step.
20. 3-Oxooctanoyl-CoA <=> Hexanoyl-CoA + Acetyl-CoA. Hexanoyl-CoA + Acetyl-CoA <=> CoA + 3-Oxooctanoyl-CoA (R04747, EC 2.3.1.16). Catalysed by acetyl-CoA acyltransferase: XH9_14465, XH9_15485.
21. Hexanoyl-CoA <=> trans-Hex-2-enoyl-CoA. Hexanoyl-CoA + FAD <=> trans-Hex-2-enoyl-CoA + FADH2 (R04751, EC 1.3.3.6). Catalysed by acyl-CoA oxidase: XH9_00585.
22. trans-Hex-2-enoyl-CoA <=> (S)-Hydroxyhexanoyl-CoA. Reaction R04749. No gene is listed for this step.
23. (S)-Hydroxyhexanoyl-CoA <=> 3-Oxohexanoyl-CoA. Reaction R04748. No gene is listed for this step.
24. 3-Oxohexanoyl-CoA <=> Butanoyl-CoA + Acetyl-CoA. Acetyl-CoA + Butanoyl-CoA <=> CoA + 3-Oxohexanoyl-CoA (R01177, EC 2.3.1.16, 2.3.1.9). Catalysed by acetyl-CoA C-acetyltransferase: XH9_00575, XH9_11330, XH9_16045; acetyl-CoA acyltransferase: XH9_14465, XH9_15485.
25. Butanoyl-CoA <=> Crotonoyl-CoA. Butanoyl-CoA + FAD <=> FADH2 + Crotonoyl-CoA (R01175, EC 1.3.3.6). Catalysed by acyl-CoA oxidase: XH9_00585.
26. Crotonoyl-CoA <=> (S)-3-Hydroxybutanoyl-CoA. (S)-3-Hydroxybutanoyl-CoA <=> Crotonoyl-CoA + H2O (R03026, EC 4.2.1.150). Catalysed by short-chain-enoyl-CoA hydratase: XH9_01075, XH9_08335, XH9_13370.
27. (S)-3-Hydroxybutanoyl-CoA <=> Acetoacetyl-CoA. Reaction R01975. No gene is listed for this step.
28. Acetoacetyl-CoA <=> Acetyl-CoA. 2 Acetyl-CoA <=> CoA + Acetoacetyl-CoA (R00238, EC 2.3.1.16, 2.3.1.9). Catalysed by acetyl-CoA C-acetyltransferase: XH9_00575, XH9_11330, XH9_16045; acetyl-CoA acyltransferase: XH9_14465, XH9_15485.

## Tetrahydrofolate biosynthesis, GTP => THF (module M00126, partly present)
1. GTP <=> Formamidopyrimidine nucleoside triphosphate. GTP + H2O <=> Formamidopyrimidine nucleoside triphosphate (R00428, EC 3.5.4.16). Catalysed by GTP cyclohydrolase IA: folE (XH9_08140).
2. Formamidopyrimidine nucleoside triphosphate <=> 2,5-Diaminopyrimidine nucleoside triphosphate. Formamidopyrimidine nucleoside triphosphate + H2O <=> 2,5-Diaminopyrimidine nucleoside triphosphate + Formate (R05046, EC 3.5.4.16). Catalysed by GTP cyclohydrolase IA: folE.
3. 2,5-Diaminopyrimidine nucleoside triphosphate <=> 2,5-Diamino-6-(5'-triphosphoryl-3',4'-trihydroxy-2'-oxopentyl)-amino-4-oxopyrimidine (R05048, EC 3.5.4.16). Catalysed by GTP cyclohydrolase IA: folE.
4. 2,5-Diamino-6-(5'-triphosphoryl-3',4'-trihydroxy-2'-oxopentyl)-amino-4-oxopyrimidine <=> 7,8-Dihydroneopterin 3'-triphosphate. 7,8-Dihydroneopterin 3'-triphosphate + H2O <=> 2,5-Diamino-6-(5'-triphosphoryl-3',4'-trihydroxy-2'-oxopentyl)-amino-4-oxopyrimidine (R04639, EC 3.5.4.16). Catalysed by GTP cyclohydrolase IA: folE.
5. 7,8-Dihydroneopterin 3'-triphosphate <=> Dihydroneopterin phosphate. Reaction R04638. No gene is listed for this step.
6. Dihydroneopterin phosphate <=> 7,8-Dihydroneopterin. Reaction R04621. No gene is listed for this step.
Alternative to steps 5-6: 7,8-Dihydroneopterin 3'-triphosphate <=> 7,8-Dihydroneopterin. 7,8-Dihydroneopterin 3'-triphosphate + 3 H2O <=> 7,8-Dihydroneopterin + 3 Orthophosphate (R04620, EC 3.1.3.1). Catalysed by alkaline phosphatase D: XH9_07060.
7. 7,8-Dihydroneopterin <=> 6-(Hydroxymethyl)-7,8-dihydropterin. 7,8-Dihydroneopterin <=> Glycolaldehyde + 6-(Hydroxymethyl)-7,8-dihydropterin (R03504, EC 4.1.2.25). Catalysed by dihydroneopterin aldolase / 2-amino-4-hydroxy-6-hydroxymethyldihydropteridine diphosphokinase: folK (XH9_08130).
8. 6-(Hydroxymethyl)-7,8-dihydropterin <=> 6-Hydroxymethyl-7,8-dihydropterin diphosphate. ATP + 6-(Hydroxymethyl)-7,8-dihydropterin <=> AMP + 6-Hydroxymethyl-7,8-dihydropterin diphosphate (R03503, EC 2.7.6.3). Catalysed by dihydroneopterin aldolase / 2-amino-4-hydroxy-6-hydroxymethyldihydropteridine diphosphokinase: folK.
